One subsystem of Path2Models BMID000000140907, a genome-scale metabolic model of Pedobacter heparinus (strain ATCC 13125 / DSM 2366 / NCIB 9290): 1 reaction and 1 gene.
The model assigns no subsystems; reactions are grouped by the KEGG pathway of their KEGG reaction, so a group may be only a fragment of its pathway. Arrows are two-way because the pipeline did not curate directions.

reaction | equation | compartment | EC | gene rule | PMID
FMNH2:NAD+ oxidoreductase | 2 H(+) + NADH(2-) + flavin mononucleotide ⇌ FMNH2 + NAD(+) | intracellular | 1.5.1.-, 1.5.1.29, 1.5.1.39, 1.5.1.41, 1.5.1.42 | MetaCyc_GHL9_1479_MONOMER | -

Subsystem: Biosynthesis of type II polyketide products